Path2Models BMID000000142028: Fructose and mannose metabolism
Organism: Escherichia coli O157:H7 (strain TW14359 / EHEC)
33 reactions and 46 genes.
The model assigns no subsystems; reactions are grouped by the KEGG pathway of their KEGG reaction, so a group may be only a fragment of its pathway. Arrows are two-way because the pipeline did not curate directions.

reaction | equation | compartment | EC | gene rule | PMID
MNXR2184_i: D-fructose-1,6-bisphosphate D-glyceraldehyde-3-phosphate-lyase (glycerone-phosphate-forming) | D-fructofuranose 1,6-bisphosphate(4-) <=> D-glyceraldehyde 3-phosphate + glycerone phosphate | intracellular | 4.1.2.13 | ECSP_2892 or ECSP_3891 or ECSP_5185 | -
MNXR5115_i: D-glyceraldehyde-3-phosphate aldose-ketose-isomerase | glycerone phosphate <=> D-glyceraldehyde 3-phosphate | intracellular | 5.3.1.1 | ECSP_4982 | -
MNXR2185_i: D-Fructose 1-phosphate D-glyceraldehyde-3-phosphate-lyase | D-glyceraldehyde + glycerone phosphate <=> D-fructofuranose 1-phosphate(2-) | intracellular | 4.1.2.13 | ECSP_2892 or ECSP_3891 or ECSP_5185 | -
MNXR59461_i: Protein-N(pai)-phosphohistidine:sugar N(pai)-phosphotransferase | 2 H(+) + Protein histidine + D-fructofuranose 1-phosphate(2-) <=> beta-D-fructofuranose + Protein N(pi)-phospho-L-histidine | intracellular | 2.7.1.69 | ECSP_3045 or ECSP_3047 | -
MNXR35750_i: Protein-N(pai)-phosphohistidine:sugar N(pai)-phosphotransferase | 2 H(+) + Protein histidine + D-sorbitol-6-phosphate <=> D-mannitol + Protein N(pi)-phospho-L-histidine | intracellular | 2.7.1.69 | ECSP_3903 or ECSP_3904 or ECSP_4592 | -
MNXR15097_i: Protein-N(pai)-phosphohistidine:sugar N(pai)-phosphotransferase | 2 H(+) + D-mannopyranose 6-phosphate(2-) + Protein histidine <=> D-mannopyranose + Protein N(pi)-phospho-L-histidine | intracellular | 2.7.1.69 | ECSP_2390 or ECSP_2391 or ECSP_2392 | -
MNXR16296_i: Protein-N(pai)-phosphohistidine:sugar N(pai)-phosphotransferase | 2 H(+) + D-glucitol 6-phosphate + Protein histidine <=> D-glucitol + Protein N(pi)-phospho-L-histidine | intracellular | 2.7.1.69 | ECSP_3652 | -
MNXR59594_i: Protein-N(pai)-phosphohistidine:sugar N(pai)-phosphotransferase | 2 H(+) + Protein histidine + L-sorbose 1-phosphate <=> L-sorbopyranose + Protein N(pi)-phospho-L-histidine | intracellular | 2.7.1.69 | ECSP_5092 or ECSP_5093 or ECSP_5094 or ECSP_5095 | -
MNXR2949_i: ATP:D-mannose 6-phosphotransferase | H(+) + D-mannopyranose 6-phosphate(2-) + ADP <=> D-mannopyranose + ATP | intracellular | 2.7.1.1, 2.7.1.7 | ECSP_2390 or ECSP_2391 or ECSP_2392 | -
MNXR59201_i: alpha-D-Glucose aldose-ketose-isomerase | alpha-D-glucose <=> beta-D-fructofuranose | intracellular | 5.3.1.5 | ECSP_4561 | -
MNXR35952_i: ATP:D-fructose 6-phosphotransferase | H(+) + ADP + beta-D-fructofuranose 6-phosphate(2-) <=> beta-D-fructofuranose + ATP | intracellular | 2.7.1.1, 2.7.1.4 | ECSP_0457 or ECSP_3311 | -
MNXR20480_i: ATP:D-fructose 1-phosphotransferase | H(+) + ADP + D-fructofuranose 1-phosphate(2-) <=> beta-D-fructofuranose + ATP | intracellular | 2.7.1.3 | ECSP_3045 or ECSP_3047 | -
MNXR2301_i: ATP:D-fructose-1-phosphate 6-phosphotransferase | H(+) + D-fructofuranose 1,6-bisphosphate(4-) + ADP <=> ATP + D-fructofuranose 1-phosphate(2-) | intracellular | 2.7.1.56 | ECSP_3046 | -
MNXR4634_i: L-Rhamnulose-1-phosphate lactaldehyde-lyase | (S)-lactaldehyde + glycerone phosphate <=> L-rhamnulose 1-phosphate(2-) | intracellular | 4.1.2.19 | ECSP_4963 | -
MNXR4631_i: ATP:L-rhamnulose 1-phosphotransferase | H(+) + L-rhamnulose 1-phosphate(2-) + ADP <=> L-rhamnulose + ATP | intracellular | 2.7.1.5 | ECSP_4965 | -
MNXR4630_i: L-Rhamnose ketol-isomerase | L-rhamnulose <=> L-rhamnopyranose | intracellular | 5.3.1.14 | ECSP_4964 | -
MNXR2194_i: L-Fuculose-1-phosphate lactaldehyde-lyase | (S)-lactaldehyde + glycerone phosphate <=> L-fuculose 1-phosphate(2-) | intracellular | 4.1.2.17 | ECSP_3752 | -
MNXR2193_i: ATP:L-fuculose 1-phosphotransferase | H(+) + L-fuculose 1-phosphate(2-) + ADP <=> L-fuculose + ATP | intracellular | 2.7.1.51 | ECSP_3755 | -
MNXR2192_i: L-fucose aldose-ketose-isomerase | L-fuculose <=> L-fucose | intracellular | 5.3.1.25, 5.3.1.3 | ECSP_3754 | -
MNXR39694_i: ATP:D-fructose-6-phosphate 1-phosphotransferase | H(+) + D-fructofuranose 1,6-bisphosphate(4-) + ADP <=> ATP + beta-D-fructofuranose 6-phosphate(2-) | intracellular | 2.7.1.11 | ECSP_2291 or ECSP_4978 or ECSP_4988 or ECSP_5332 | -
MNXR39683_i: D-Fructose-1,6-bisphosphate 1-phosphohydrolase | H2O + D-fructofuranose 1,6-bisphosphate(4-) <=> beta-D-fructofuranose 6-phosphate(2-) + phosphate | intracellular | 3.1.3.11 | ECSP_4988 or ECSP_5332 or ECSP_2291 or ECSP_4978 | -
MNXR35749_i: D-Mannitol-1-phosphate:NAD+ 5-oxidoreductase | H(+) + NADH(2-) + beta-D-fructofuranose 6-phosphate(2-) <=> NAD(+) + D-sorbitol-6-phosphate | intracellular | 1.1.1.140, 1.1.1.17 | ECSP_4593 | -
MNXR36195_i: D-sorbitol-6-phosphate:NAD 2-oxidoreductase | H(+) + NADH(2-) + beta-D-fructofuranose 6-phosphate(2-) <=> D-glucitol 6-phosphate + NAD(+) | intracellular | 1.1.1.140 | ECSP_3653 or ECSP_5096 | -
MNXR35641_i: D-mannose-6-phosphate aldose-ketose-isomerase | beta-D-fructofuranose 6-phosphate(2-) <=> D-mannopyranose 6-phosphate(2-) | intracellular | 5.3.1.8 | ECSP_2177 | -
MNXR4351_i: D-mannose 6-phosphate 1,6-phosphomutase | alpha-D-mannose 1-phosphate(2-) <=> D-mannopyranose 6-phosphate(2-) | intracellular | 5.4.2.8 | ECSP_2785 or ECSP_2803 | -
MNXR39690_i: diphosphate:D-fructose-6-phosphate 1-phosphotransferase | H(+) + D-fructofuranose 1,6-bisphosphate(4-) + phosphate <=> diphosphate(3-) + beta-D-fructofuranose 6-phosphate(2-) | intracellular | 2.7.1.90 | ECSP_2291 or ECSP_4978 or ECSP_4988 or ECSP_5332 | -
MNXR3412_i: GTP:alpha-D-mannose-1-phosphate guanylyltransferase | H(+) + GTP + alpha-D-mannose 1-phosphate(2-) <=> diphosphate(3-) + GDP-alpha-D-mannose | intracellular | 2.7.7.13 | ECSP_2786 or ECSP_2804 | -
MNXR2783_i: GDP-mannose 4,6-hydro-lyase (GDP-4-dehydro-6-deoxy-D-mannose-forming) | H2O + GDP-4-dehydro-6-deoxy-alpha-D-mannose(2-) <=> GDP-alpha-D-mannose | intracellular | 4.2.1.47 | ECSP_2789 or ECSP_2808 | -
MNXR55693_i: GDP:D-mannose-1-phosphate guanylyltransferase | H(+) + GDP-alpha-D-mannose + phosphate <=> H(+) + GDP(2-) + alpha-D-mannose 1-phosphate(2-) | intracellular | 2.7.7.22 | ECSP_2786 or ECSP_2804 | -
MNXR2597_i: GDP-L-fucose:NADP+ 4-oxidoreductase (3,5-epimerizing) | H(+) + GDP-4-dehydro-6-deoxy-alpha-D-mannose(2-) + NADPH <=> GDP-beta-L-fucose(2-) + NADP(+) | intracellular | 1.1.1.271 | ECSP_2788 or ECSP_2807 | -
MNXR15006_i: R02261 | pyruvate + (S)-lactaldehyde <=> 2-dehydro-3-deoxy-L-rhamnonate | intracellular | 4.1.2.- | ECSP_3120 | -
MNXR8551_i: L-Rhamnonate hydro-lyase | H2O + 2-dehydro-3-deoxy-L-rhamnonate <=> L-rhamnonate | intracellular | 4.2.1.90 | ECSP_3124 | -
MNXR7333_i: alpha-D-mannosyl-3-phosphoglycerate phosphohydrolase | 2-(alpha-D-mannosyl)-D-glycerate + phosphate <=> 2-(alpha-D-mannosyl)-3-phosphonatoglycerate(3-) + H2O | intracellular | 3.1.3.70 | ECSP_2559 | -

Genes: ECSP_2892, ECSP_3891, ECSP_5185, ECSP_4982, ECSP_2291, ECSP_4978, ECSP_4988, ECSP_5332, ECSP_3045, ECSP_3047, ECSP_4561, ECSP_3903, ECSP_3904, ECSP_4592, ECSP_2390, ECSP_2391, ECSP_2392, ECSP_0457, ECSP_3311, ECSP_4593, ECSP_2177, ECSP_2785, ECSP_2803, ECSP_2788, ECSP_2807, ECSP_2789, ECSP_2808, ECSP_2786, ECSP_2804, ECSP_3653, ECSP_5096, ECSP_3652, ECSP_3046, ECSP_4964, ECSP_4965, ECSP_4963, ECSP_3124, ECSP_3120, ECSP_3755, ECSP_3752, ECSP_5092, ECSP_5093, ECSP_5094, ECSP_5095, ECSP_3754, ECSP_2559